Glutamate metabolism in Streptococcus agalactiae BSU252
Subsystem of AGORA2 Streptococcus agalactiae BSU252, a genome-scale metabolic model of Streptococcus agalactiae BSU252, version 2.01. It holds 6 reactions and 6 genes.

reaction | equation | compartment | EC | gene rule | PMID
glutamate racemase | D-Glutamate <=> L-glutamate | cytosol | 5.1.1.3 | 1105277.3.955.peg | -
L-Alanine Transaminase | 2-Oxoglutarate + L-alanine <=> L-glutamate + Pyruvate | cytosol | 2.6.1.2 | 1105277.3.883.peg | -
ATP:L-glutamate 1-phosphotransferase | ATP + L-glutamate + proton <=> ADP + L-Glutamyl 1-phosphate | cytosol | - | SAG0092_RS116280 or QOR44_RS08600 [WP_001096753.1] | -
Glutamine Synthetase | ATP + L-glutamate + Ammonium => ADP + L-glutamine + proton + hydrogenphosphate | cytosol | 6.3.1.2 | 1105277.3.784_18.peg | -
glutamate dehydrogenase (NADP) | L-glutamate + Water + Nicotinamide adenine dinucleotide phosphate <=> 2-Oxoglutarate + proton + Nicotinamide adenine dinucleotide phosphate - reduced + Ammonium | cytosol | 1.4.1.4 | 1105277.3.165_8.peg | -
1-pyrroline-5-carboxylate dehydrogenase | 1-Pyrroline-5-carboxylate + 2 Water + Nicotinamide adenine dinucleotide => L-glutamate + proton + Nicotinamide adenine dinucleotide - reduced | cytosol | 1.5.1.12 | - | -

Genes: 1105277.3.883.peg, SAG0092_RS116280, QOR44_RS08600, 1105277.3.784_18.peg, 1105277.3.165_8.peg, 1105277.3.955.peg